De Novo Triacylglycerol Biosynthesis TG(14:0/20:2(11Z,14Z)/22:4(7Z,10Z,13Z,16Z)) (SMP0032462, PW033362)

Organism: Homo sapiens
Category: Metabolic

Description:
A triglyceride (TG, triacylglycerol, TAG, or triacylglyceride) is an ester derived from glycerol and three fatty acids. Triglycerides are the main constituents of body fat in humans and other animals, as well as vegetable fat. They are also present in the blood to enable the bidirectional transference of adipose fat and blood glucose from the liver, and are a major component of human skin oils. (Wikipedia) De novo biosynthesis of triglycerides is also known as the phosphatidic acid pathway, and it is mainly associated with the liver and adipose tissue. All membrane-localized enzymes are coloured dark green in the image. First, dihydroxyacetone phosphate (or glycerone phosphate) from glycolysis is used by the cytosolic enzyme glycerol-3-phosphate dehydrogenase [NAD(+)] to synthesize sn-glycerol 3-phosphate. Second, the mitochondrial outer membrane enzyme glycerol-3-phosphate acyltransferase esterifies an acyl-group to the sn-1 position of sn-glycerol 3-phosphate to form 1-acyl-sn-glycerol 3-phosphate (lysophosphatidic acid or LPA). The next three steps are localized to the endoplasmic reticulum membrane. The enzyme 1-acyl-sn-glycerol-3-phosphate acyltransferase converts LPA into phosphatidic acid (1,2-diacyl-sn-glycerol 3-phosphate) by esterifying an acyl-group to the sn-2 position of the glycerol backbone. Next, magnesium-dependent phosphatidate phosphatase catalyzes the conversion of phosphatidic acid into diacylglycerol. Last, the enzyme diacylglycerol O-acyltransferase synthesizes triacylglycerol from diacylglycerol and a fatty acyl-CoA.

Reactions:
1. NADH + Dihydroxyacetone phosphate + Hydrogen Ion => NAD + Glycerol 3-phosphate; enzyme: Glycerol-3-phosphate dehydrogenase [NAD(+)], cytoplasmic (GPD1)
2. Tetradecanoyl-CoA + Glycerol 3-phosphate => Coenzyme A + LPA(14:0/0:0); enzyme: Glycerol-3-phosphate acyltransferase 1, mitochondrial (GPAM)
3. LPA(14:0/0:0) + Eicosadienoyl-CoA => Coenzyme A + PA(14:0/20:2(11Z,14Z)); enzyme: 1-acyl-sn-glycerol-3-phosphate acyltransferase alpha (AGPAT1)
4. Water + PA(14:0/20:2(11Z,14Z)) => DG(14:0/20:2(11Z,14Z)/0:0) + Phosphate; enzyme: Phosphatidate phosphatase LPIN1 (LPIN1)
5. DG(14:0/20:2(11Z,14Z)/0:0) + Adrenoyl-CoA => TG(14:0/20:2(11Z,14Z)/22:4(7Z,10Z,13Z,16Z)) + Coenzyme A; enzyme: Diacylglycerol O-acyltransferase 1 (DGAT1)

Linked pathways:
Glycolysis via Dihydroxyacetone phosphate

Proteins:
Glycerol-3-phosphate acyltransferase 1, mitochondrial (GPAM, Q9HCL2); Glycerol-3-phosphate dehydrogenase [NAD(+)], cytoplasmic (GPD1, P21695); 1-acyl-sn-glycerol-3-phosphate acyltransferase alpha (AGPAT1, Q99943); Diacylglycerol O-acyltransferase 1 (DGAT1, O75907); Phosphatidate phosphatase LPIN1 (LPIN1, Q14693)

Metabolites:
Adrenoyl-CoA; Coenzyme A; DG(14:0/20:2(11Z,14Z)/0:0); Dihydroxyacetone phosphate; Eicosadienoyl-CoA; Glycerol 3-phosphate; Hydrogen Ion; LPA(14:0/0:0); NAD; NADH; PA(14:0/20:2(11Z,14Z)); Phosphate; TG(14:0/20:2(11Z,14Z)/22:4(7Z,10Z,13Z,16Z)); Tetradecanoyl-CoA; Water

References:
PMID 18238778, PMID 21873652, PMID 16214399, PMID 8944226, PMID 24549054, PMID 7772607, PMID 14702039, PMID 17974005